Linoleic acid metabolism in Rhizobium etli (strain CIAT 652)
Subsystem of Path2Models BMID000000142010, a genome-scale metabolic model of Rhizobium etli (strain CIAT 652). It holds 2 reactions and 3 genes.
The model assigns no subsystems; reactions are grouped by the KEGG pathway of their KEGG reaction, so a group may be only a fragment of its pathway. Arrows are two-way because the pipeline did not curate directions.

1. Linoleoyl-CoA,hydrogen-donor:oxygen oxidoreductase, EC 1.14.19.-, 1.14.19.3
   2 H2O + gamma-linolenate + an oxidized electron acceptor ⇌ AH2 + linoleate + dioxygen  (intracellular)
   Genes: MetaCyc_GH4T_1360_MONOMER

2. 12(13)-EpOME hydrolase, EC 3.3.2.-
   H2O + (+)-vernolate ⇌ (9Z)-12,13-dihydroxyoctadeca-9-enoate  (intracellular)
   Genes: MetaCyc_GH4T_5986_MONOMER or MetaCyc_GH4T_2512_MONOMER